halo_metacyc_kegg (Halo-GEM): L-leucine biosynthesis
Organism: an organism that the file does not name
6 reactions and 7 genes.

1. (2R,3S)-3-isopropylmalate hydro-lyase (2-isopropylmaleate-forming)
   (2R,3S)-3-isopropylmalate ⇌ 2-isopropylmaleate + H2O  (system)
   Genes: TD01GL001628

2. (2S)-2-isopropylmalate hydro-lyase (2-isopropylmaleate-forming);3-isopropylmalate dehydratase
   2-isopropylmaleate + H2O ⇌ (2S)-2-isopropylmalate  (system)
   Genes: TD01GL001627 or TD01GL001628

3. L-leucine:2-oxoglutarate aminotransferase;leucine aminotransferase;leucine transaminase, EC 2.6.1.6, 2.6.1.42
   2-oxoglutarate + L-leucine ⇌ 4-methyl-2-oxopentanoate + L-glutamate  (system)
   Genes: TD01GL000683

4. 2-isopropylmalate synthase, EC 2.3.3.13
   3-methyl-2-oxobutanoate + acetyl-CoA + H2O → (2S)-2-isopropylmalate + CoA + H+  (system)
   Genes: TD01GL002390 or TD01GL002939

5. 3-Isopropylmalate:NAD+ oxidoreductase
   (2R,3S)-3-isopropylmalate + NAD+ → (2S)-2-isopropyl-3-oxosuccinate + NADH + H+  (system)
   Genes: TD01GL002947 or TD01GL001629

6. 2-Oxo-4-methyl-3-carboxypentanoate decarboxylation
   (2S)-2-isopropyl-3-oxosuccinate + H+ → 4-methyl-2-oxopentanoate + CO2  (system)